# Pentose phosphate pathway - Alteromonas sp. RW2A1
KEGG pathway altr00030
Organism: Alteromonas sp. RW2A1 (Prokaryotes > Bacteria > other Gammaproteobacteria > Alteromonas)
Projected from a reference pathway through KEGG orthologs, so not all of it need apply to this organism.
Class: Metabolism > Carbohydrate metabolism

[Pentose phosphate pathway (Pentose phosphate cycle) (module M00004, complete in this genome)]
(1) beta-D-Glucose 6-phosphate => D-Glucono-1,5-lactone 6-phosphate. beta-D-Glucose 6-phosphate + NADP+ <=> D-Glucono-1,5-lactone 6-phosphate + NADPH + H+ (R02736, EC 1.1.1.363, 1.1.1.49). Catalysed by glucose-6-phosphate 1-dehydrogenase: BM528_11140. Alternatively: beta-D-Glucose 6-phosphate + NAD+ <=> D-Glucono-1,5-lactone 6-phosphate + NADH + H+ (R10907, EC 1.1.1.363). Catalysed by glucose-6-phosphate 1-dehydrogenase: BM528_11140.
(2) D-Glucono-1,5-lactone 6-phosphate => 6-Phospho-D-gluconate. D-Glucono-1,5-lactone 6-phosphate + H2O <=> 6-Phospho-D-gluconate (R02035, EC 3.1.1.31). Catalysed by 6-phosphogluconolactonase: BM528_11135.
(3) 6-Phospho-D-gluconate => D-Ribulose 5-phosphate. 6-Phospho-D-gluconate + NADP+ <=> D-Ribulose 5-phosphate + CO2 + NADPH + H+ (R01528, EC 1.1.1.44). Catalysed by 6-phosphogluconate dehydrogenase: BM528_11090. Alternatively: 6-Phospho-D-gluconate + NAD+ <=> D-Ribulose 5-phosphate + CO2 + NADH + H+ (R10221, EC 1.1.1.343). Catalysed by 6-phosphogluconate dehydrogenase: BM528_11090.
(4) D-Ribulose 5-phosphate <=> D-Xylulose 5-phosphate (R01529, EC 5.1.3.1). Catalysed by ribulose-phosphate 3-epimerase: BM528_02075.
(5) From the product of step 3: D-Ribulose 5-phosphate <=> D-Ribose 5-phosphate. D-Ribose 5-phosphate <=> D-Ribulose 5-phosphate (R01056, EC 5.3.1.6). Catalysed by ribose 5-phosphate isomerase A: BM528_13760.
(6) D-Ribose 5-phosphate + D-Xylulose 5-phosphate <=> Sedoheptulose 7-phosphate + D-Glyceraldehyde 3-phosphate. Sedoheptulose 7-phosphate + D-Glyceraldehyde 3-phosphate <=> D-Ribose 5-phosphate + D-Xylulose 5-phosphate (R01641, EC 2.2.1.1). Catalysed by transketolase: BM528_03905, BM528_09875, BM528_09880.
(7) Sedoheptulose 7-phosphate + D-Glyceraldehyde 3-phosphate <=> D-Erythrose 4-phosphate + D-Fructose 6-phosphate (R08575, EC 2.2.1.2). Catalysed by transaldolase: BM528_14165.
(8) D-Erythrose 4-phosphate + D-Xylulose 5-phosphate <=> D-Fructose 6-phosphate + D-Glyceraldehyde 3-phosphate. D-Fructose 6-phosphate + D-Glyceraldehyde 3-phosphate <=> D-Erythrose 4-phosphate + D-Xylulose 5-phosphate (R01067, EC 2.2.1.1). Catalysed by transketolase: BM528_03905, BM528_09875, BM528_09880.
(9) D-Fructose 6-phosphate <=> alpha-D-Glucose 6-phosphate. alpha-D-Glucose 6-phosphate <=> D-Fructose 6-phosphate (R13199, EC 5.3.1.9). Catalysed by glucose-6-phosphate isomerase: BM528_14170.
(10) alpha-D-Glucose 6-phosphate <=> beta-D-Glucose 6-phosphate (R02739, EC 5.3.1.9). Catalysed by glucose-6-phosphate isomerase: BM528_14170.

[Entner-Doudoroff pathway, glucose-6P => glyceraldehyde-3P + pyruvate (module M00008, complete in this genome)]
(1) beta-D-Glucose 6-phosphate => D-Glucono-1,5-lactone 6-phosphate. Reaction R02736 (BM528_11140), as in step 1 of module M00004.
(2) D-Glucono-1,5-lactone 6-phosphate => 6-Phospho-D-gluconate. Reaction R02035 (BM528_11135), as in step 2 of module M00004.
(3) 6-Phospho-D-gluconate => 2-Dehydro-3-deoxy-6-phospho-D-gluconate. 6-Phospho-D-gluconate <=> 2-Dehydro-3-deoxy-6-phospho-D-gluconate + H2O (R02036, EC 4.2.1.12). Catalysed by phosphogluconate dehydratase: BM528_11130.
(4) 2-Dehydro-3-deoxy-6-phospho-D-gluconate <=> D-Glyceraldehyde 3-phosphate + Pyruvate (R05605, EC 4.1.2.14). Catalysed by 2-dehydro-3-deoxyphosphogluconate aldolase / (4S)-4-hydroxy-2-oxoglutarate aldolase: BM528_11120.

[Further reactions]
D-Fructose 6-phosphate => D-Fructose 1,6-bisphosphate. ATP + D-Fructose 6-phosphate <=> ADP + D-Fructose 1,6-bisphosphate (R00756, EC 2.7.1.11). Catalysed by 6-phosphofructokinase 1: BM528_10085.
D-Fructose 1,6-bisphosphate <=> D-Glyceraldehyde 3-phosphate. D-Fructose 1,6-bisphosphate <=> Glycerone phosphate + D-Glyceraldehyde 3-phosphate (R01068, EC 4.1.2.13). Catalysed by fructose-bisphosphate aldolase, class I: BM528_03920.
D-Ribose 5-phosphate <=> 5-Phospho-alpha-D-ribose 1-diphosphate. ATP + D-Ribose 5-phosphate <=> AMP + 5-Phospho-alpha-D-ribose 1-diphosphate (R01049, EC 2.7.6.1). Catalysed by ribose-phosphate pyrophosphokinase: BM528_07045.
D-Fructose 1,6-bisphosphate => D-Fructose 6-phosphate. D-Fructose 1,6-bisphosphate + H2O <=> D-Fructose 6-phosphate + Orthophosphate (R00762, EC 3.1.3.11). Catalysed by fructose-1,6-bisphosphatase I: BM528_01005.
alpha-D-Glucose 6-phosphate <=> beta-D-Fructose 6-phosphate (R02740, EC 5.3.1.9). Catalysed by glucose-6-phosphate isomerase: BM528_14170.
D-Ribose <=> D-Ribose 5-phosphate. ATP + D-Ribose <=> ADP + D-Ribose 5-phosphate (R01051, EC 2.7.1.15). Catalysed by ribokinase: BM528_13740.
alpha-D-Ribose 1-phosphate <=> D-Ribose 5-phosphate (R01057, EC 5.4.2.2). Catalysed by phosphoglucomutase: BM528_06945.
Deoxyribose <=> 2-Deoxy-D-ribose 5-phosphate. 2-Deoxy-D-ribose 5-phosphate + ADP <=> Deoxyribose + ATP (R02750, EC 2.7.1.15). Catalysed by ribokinase: BM528_13740.

[Modules complete in this genome]
Pentose phosphate pathway (Pentose phosphate cycle) (M00004)
PRPP biosynthesis, ribose-5P => PRPP (M00005)
Pentose phosphate pathway, oxidative phase, glucose-6P => ribulose-5P (M00006)
Pentose phosphate pathway, non-oxidative phase, fructose-6P => ribose-5P (M00007)
Entner-Doudoroff pathway, glucose-6P => glyceraldehyde-3P + pyruvate (M00008)
